filtered-Reactions.tbl (DriesClose/Validation-PaRMMoSaHN): phytol degradation
Organism: an organism or community that the file does not name
17 reactions and 5 genes.

1. Ethanol:NAD+ oxidoreductase (rxn00543_c0), EC 1.1.1.1
   NAD + Ethanol <=> H+ + NADH + Acetaldehyde  (cytosol)
   Genes: MAHDIM_12250

2. Glycerol:NAD+ oxidoreductase (rxn00763_c0), EC 1.1.1.1
   NAD + Glycerol <=> H+ + NADH + D-Glyceraldehyde  (cytosol)
   Genes: MAHDIM_01965 or MAHDIM_02315 or MAHDIM_07010 or MAHDIM_10890 or MAHDIM_12250

3. Retinol:NAD+ oxidoreductase (rxn01530_c0), EC 1.1.1.1
   NAD + Retinol <=> H+ + NADH + Retinal  (cytosol)
   Genes: MAHDIM_12250

4. Propane-1,3-diol:NAD+ 1-oxidoreductase (rxn01710_c0), EC 1.1.1.1
   H+ + NADH + Propanal <=> NAD + Optal  (cytosol)
   Genes: MAHDIM_12250

5. Phenylethylalcohol:NAD+ oxidoreductase (rxn01902_c0), EC 1.1.1.1
   NAD + 2-phenylethanol <=> H+ + NADH + alpha-Tolualdehyde  (cytosol)
   Genes: MAHDIM_12250

6. 4-Hydroxyphenylethanol:NAD+ oxidoreductase (rxn02996_c0), EC 1.1.1.1
   NAD + Tyrosol <=> H+ + NADH + 4-Hydroxyphenylacetaldehyde  (cytosol)
   Genes: MAHDIM_12250

7. rxn03282 (rxn03282_c0), EC 1.1.1.1
   NAD + 5beta-Cholestane-3alpha,7alpha,26-triol <=> H+ + NADH + 3alpha,7alpha-Dihydroxy-5beta-cholestan-26-al  (cytosol)
   Genes: MAHDIM_12250

8. 3,4-Dihydroxyphenylethyleneglycol:NAD+ oxidoreductase (rxn03333_c0), EC 1.1.1.1
   NAD + 3,4-Dihydroxyphenylethyleneglycol <=> H+ + NADH + 3,4-Dihydroxymandelaldehyde  (cytosol)
   Genes: MAHDIM_12250

9. 3-Methylbutanol:NAD(P) oxidoreductase (rxn03955_c0), EC 1.1.1.1
   NAD + Isoamyl alcohol <=> H+ + NADH + 3-Methylbutanal  (cytosol)
   Genes: MAHDIM_12250

10. 1-hydroxymethylnaphthalene:NAD+ oxidoreductase (rxn04726_c0), EC 1.1.1.1
   NAD + 1-Naphthalenemethanol <=> H+ + NADH + 1-Naphthaldehyde  (cytosol)
   Genes: MAHDIM_12250

11. (2-naphthyl)methanol:NAD+ oxidoreductase (rxn04736_c0), EC 1.1.1.1
   NAD + (2-Naphthyl)methanol <=> H+ + NADH + 2-Naphthaldehyde  (cytosol)
   Genes: MAHDIM_12250

12. Trichloroethanol:NAD+ oxidoreductase (rxn04908_c0), EC 1.1.1.1
   H+ + NADH + Chloral hydrate => H2O + NAD + Trichloroethanol  (cytosol)
   Genes: MAHDIM_12250

13. alcophosphamide:NAD+ oxidoreductase (rxn11809_c0), EC 1.1.1.1
   H+ + NADH + Aldophosphamide <=> NAD + Alcophosphamide  (cytosol)
   Genes: MAHDIM_12250

14. 2-phenyl-1,3-propanediol monocarbamate:NAD+ oxidoreductase (rxn11834_c0), EC 1.1.1.1
   NAD + 2-Phenyl-1,3-propanediol monocarbamate <=> H+ + NADH + 3-Carbamoyl-2-phenylpropionaldehyde  (cytosol)
   Genes: MAHDIM_12250

15. 4-hydroxy-5-phenyltetrahydro-1,3-oxazin-2-one:NAD+ oxidoreductase (rxn11838_c0), EC 1.1.1.1
   NAD + 4-Hydroxy-5-phenyltetrahydro-1,3-oxazin-2-one <=> H+ + NADH + 5-Phenyl-1,3-oxazinane-2,4-dione  (cytosol)
   Genes: MAHDIM_12250

16. trans-3-Chloro-2-propene-1-ol:NAD+ oxidoreductase (rxn14054_c0), EC 1.1.1.1
   NAD + trans-3-Chloro-2-propene-1-ol <=> H+ + NADH + 3-Chloroallyl aldehyde  (cytosol)
   Genes: MAHDIM_12250

17. cis-3-Chloro-2-propene-1-ol:NAD+ oxidoreductase (rxn14089_c0), EC 1.1.1.1
   NAD + cis-3-Chloro-2-propene-1-ol <=> H+ + NADH + cis-3-Chloroallyl aldehyde  (cytosol)
   Genes: MAHDIM_12250